Transport, extracellular in Streptococcus agalactiae GB00954 (part 1 of 3)
Subsystem of AGORA2 Streptococcus agalactiae GB00954, a genome-scale metabolic model of Streptococcus agalactiae GB00954, version 2.01. It holds 467 reactions and 130 genes.

1. Transport of D-Glucuronate (in),1-hydroxy S-ibuprofen-glucuronide (1HIBUPGLU_St)
   1-hydroxy S-ibuprofen-glucuronide [extracellular space] → 1-hydroxy S-ibuprofen-glucuronide [cytosol]
   Genes: 1154959.3.516_58.peg

2. beta-glucuronidase reaction product export,1-hydroxy S-ibuprofen (1HIBUP_Ste)
   1-hydroxy S-ibuprofen [cytosol] → 1-hydroxy S-ibuprofen [extracellular space]

3. transport of D-Glucuronate 1-OH-midazolam-glucuronide (1HMDGLUCt)
   1-OH-midazolam-glucuronide [extracellular space] → 1-OH-midazolam-glucuronide [cytosol]
   Genes: 1154959.3.516_58.peg

4. beta-glucuronidase reaction product export 1-OH-midazolam (1OHMDZte)
   1-OH-midazolam [cytosol] → 1-OH-midazolam [extracellular space]

5. transport of D-Glucuronate 2-hydroxy-atorvastatin-acyl-glucuronide (2HATVACIDGLUCt)
   2-hydroxy-atorvastatin-acyl-glucuronide [extracellular space] → 2-hydroxy-atorvastatin-acyl-glucuronide [cytosol]
   Genes: 1154959.3.516_58.peg

6. beta-glucuronidase reaction product export 2-hydroxy-atorvastatin-acid / ortho-hydroxy-atorvastatin acid (2HATVACIDte)
   2-hydroxy-atorvastatin-acid / ortho-hydroxy-atorvastatin acid [cytosol] → 2-hydroxy-atorvastatin-acid / ortho-hydroxy-atorvastatin acid [extracellular space]

7. transport of D-Glucuronate 2-hydroxy-atorvastatin-lactone-glucuronide (2HATVLACGLUCt)
   2-hydroxy-atorvastatin-lactone-glucuronide [extracellular space] → 2-hydroxy-atorvastatin-lactone-glucuronide [cytosol]
   Genes: 1154959.3.516_58.peg

8. beta-glucuronidase reaction product export 2-hydroxy-atorvastatin-lactone / ortho-hydroxy-atorvastatin lactone (2HATVLACte)
   2-hydroxy-atorvastatin-lactone / ortho-hydroxy-atorvastatin lactone [cytosol] → 2-hydroxy-atorvastatin-lactone / ortho-hydroxy-atorvastatin lactone [extracellular space]

9. Transport of D-Glucuronate (in),2-hydroxy S-ibuprofen-glucuronide (2HIBUPGLU_St)
   2-hydroxy S-ibuprofen-glucuronide [extracellular space] → 2-hydroxy S-ibuprofen-glucuronide [cytosol]
   Genes: 1154959.3.516_58.peg

10. beta-glucuronidase reaction product export,2-hydroxy-S-ibuprofen (2HIBUP_Ste)
   2-hydroxy-S-ibuprofen [cytosol] → 2-hydroxy-S-ibuprofen [extracellular space]

11. transport of D-Glucuronate 2-Hydroxy Carbamazepine Glucuronide (2OH_CBZ_GLCt)
   2-Hydroxy Carbamazepine Glucuronide [extracellular space] → 2-Hydroxy Carbamazepine Glucuronide [cytosol]
   Genes: 1154959.3.516_58.peg

12. beta-glucuronidase reaction product export 2-Hydroxycarbamazepine (2OH_CBZte)
   2-Hydroxycarbamazepine [cytosol] → 2-Hydroxycarbamazepine [extracellular space]

13. transport of D-Glucuronate 2-Hydroxymetronidazole Glucuronide (2OH_MTZ_GLCt)
   2-Hydroxymetronidazole Glucuronide [extracellular space] → 2-Hydroxymetronidazole Glucuronide [cytosol]
   Genes: 1154959.3.516_58.peg

14. beta-glucuronidase reaction product export 2-Hydroxymetronidazole (2OH_MTZte)
   2-Hydroxymetronidazole [cytosol] → 2-Hydroxymetronidazole [extracellular space]

15. Transport of D-Glucuronate (in),3-hydroxy S-ibuprofen-glucuronide (3HIBUPGLU_St)
   3-hydroxy S-ibuprofen-glucuronide [extracellular space] → 3-hydroxy S-ibuprofen-glucuronide [cytosol]
   Genes: 1154959.3.516_58.peg

16. beta-glucuronidase reaction product export,3-hydroxy S-ibuprofen (3HIBUP_Ste)
   3-hydroxy S-ibuprofen [cytosol] → 3-hydroxy S-ibuprofen [extracellular space]

17. beta-glucuronidase reaction product export 3-methoxy-acetaminophen (3MEACMPte)
   3-methoxy-acetaminophen [cytosol] → 3-methoxy-acetaminophen [extracellular space]

18. transport of D-Glucuronate 3-Hydroxy Carbamazepine Glucuronide (3OH_CBZ_GLCt)
   3-Hydroxy Carbamazepine Glucuronide [extracellular space] → 3-Hydroxy Carbamazepine Glucuronide [cytosol]
   Genes: 1154959.3.516_58.peg

19. beta-glucuronidase reaction product export 3-Hydroxycarbamazepine (3OH_CBZte)
   3-Hydroxycarbamazepine [cytosol] → 3-Hydroxycarbamazepine [extracellular space]

20. transport of D-Glucuronate 3-Hydroxydesloratadine Glucuronide (3OH_DLOR_GLCt)
   3-Hydroxydesloratadine Glucuronide [extracellular space] → 3-Hydroxydesloratadine Glucuronide [cytosol]
   Genes: 1154959.3.516_58.peg

21. beta-glucuronidase reaction product export 3-Hydroxydesloratadine (3OH_DLORte)
   3-Hydroxydesloratadine [cytosol] → 3-Hydroxydesloratadine [extracellular space]

22. transport of D-Glucuronate 3-Hydroxy N-Desethylamiodarone Glucuronide (3-Hydroxy_MDEA_Glc) (M15) (3OH_MDEA_GLCt)
   3-Hydroxy N-Desethylamiodarone Glucuronide (3-Hydroxy_MDEA_Glc) (M15) [extracellular space] → 3-Hydroxy N-Desethylamiodarone Glucuronide (3-Hydroxy_MDEA_Glc) (M15) [cytosol]
   Genes: 1154959.3.516_58.peg

23. beta-glucuronidase reaction product export 3-Hydroxy N-Desethylamiodarone (3-Hydroxy_MDEA) (M8) (3OH_MDEAte)
   3-Hydroxy N-Desethylamiodarone (3-Hydroxy_MDEA) (M8) [cytosol] → 3-Hydroxy N-Desethylamiodarone (3-Hydroxy_MDEA) (M8) [extracellular space]

24. transport of D-Glucuronate 3-Hydroxymorphinan O-Glucuronide (3OH_MXN_GLCt)
   3-Hydroxymorphinan O-Glucuronide [extracellular space] → 3-Hydroxymorphinan O-Glucuronide [cytosol]
   Genes: 1154959.3.516_58.peg

25. beta-glucuronidase reaction product export 3-Hydroxymorphinan (3OH_MXNte)
   3-Hydroxymorphinan [cytosol] → 3-Hydroxymorphinan [extracellular space]

26. transport of D-Glucuronate 4-Dehydroxytempol 1-O-Glucuronide (4DH_TPNO_1GLCt)
   4-Dehydroxytempol 1-O-Glucuronide [extracellular space] → 4-Dehydroxytempol 1-O-Glucuronide [cytosol]
   Genes: 1154959.3.516_58.peg

27. beta-glucuronidase reaction product export 4-Dehydroxytempol (4DH_TPNOte)
   4-Dehydroxytempol [cytosol] → 4-Dehydroxytempol [extracellular space]

28. transport of D-Glucuronate 4-OH-midazolam-glucuronide (4HMDGLUCt)
   4-OH-midazolam-glucuronide [extracellular space] → 4-OH-midazolam-glucuronide [cytosol]
   Genes: 1154959.3.516_58.peg

29. beta-glucuronidase reaction product export 4-OH-midazolam (4OHMDZte)
   4-OH-midazolam [cytosol] → 4-OH-midazolam [extracellular space]

30. transport of D-Glucuronate 4-Hydroxydiclofenac Glucuronide (4OH_DCF_GLCt)
   4-Hydroxydiclofenac Glucuronide [extracellular space] → 4-Hydroxydiclofenac Glucuronide [cytosol]
   Genes: 1154959.3.516_58.peg

31. beta-glucuronidase reaction product export 4-Hydroxydiclofenac (4OH_DCFte)
   4-Hydroxydiclofenac [cytosol] → 4-Hydroxydiclofenac [extracellular space]

32. transport of D-Glucuronate 4-Hydroxybenzyl Ketoprofen Glucuronide (4OH_KP_GLCt)
   4-Hydroxybenzyl Ketoprofen Glucuronide [extracellular space] → 4-Hydroxybenzyl Ketoprofen Glucuronide [cytosol]
   Genes: 1154959.3.516_58.peg

33. beta-glucuronidase reaction product export 4-Hydroxybenzyl Ketoprofen (4OH_KPte)
   4-Hydroxybenzyl Ketoprofen [cytosol] → 4-Hydroxybenzyl Ketoprofen [extracellular space]

34. transport of D-Glucuronate 4-Hydroxy Levamisole Glucuronide (4OH_LEVOLE_GLCt)
   4-Hydroxy Levamisole Glucuronide [extracellular space] → 4-Hydroxy Levamisole Glucuronide [cytosol]
   Genes: 1154959.3.516_58.peg

35. beta-glucuronidase reaction product export 4-Hydroxy Levamisole (M1) (4OH_LEVOLEte)
   4-Hydroxy Levamisole (M1) [cytosol] → 4-Hydroxy Levamisole (M1) [extracellular space]

36. transport of D-Glucuronate 4-Hydroxymethamphetamine Glucuronide (4OH_METH_GLCt)
   4-Hydroxymethamphetamine Glucuronide [extracellular space] → 4-Hydroxymethamphetamine Glucuronide [cytosol]
   Genes: 1154959.3.516_58.peg

37. beta-glucuronidase reaction product export 4-Hydroxymethamphetamine (4OH_METHte)
   4-Hydroxymethamphetamine [cytosol] → 4-Hydroxymethamphetamine [extracellular space]

38. transport of D-Glucuronate 4-Hydroxypropranolol Glucuronide (4OH_PROPL_GLCt)
   4-Hydroxypropranolol Glucuronide [extracellular space] → 4-Hydroxypropranolol Glucuronide [cytosol]
   Genes: 1154959.3.516_58.peg

39. beta-glucuronidase reaction product export 4-Hydroxypropanolol (4OH_PROPLte)
   4-Hydroxypropanolol [cytosol] → 4-Hydroxypropanolol [extracellular space]

40. transport of D-Glucuronate 4-Hydroxy Triazolam Glucuronide (4OH_TRZ_GLCt)
   4-Hydroxy Triazolam Glucuronide [extracellular space] → 4-Hydroxy Triazolam Glucuronide [cytosol]
   Genes: 1154959.3.516_58.peg

41. beta-glucuronidase reaction product export 4-Hydroxytriazolam (4OH_TRZte)
   4-Hydroxytriazolam [cytosol] → 4-Hydroxytriazolam [extracellular space]

42. transport of D-Glucuronate 4-Hydroxyvoriconazole Glucuronide (4OH_VCZ_GLCt)
   4-Hydroxyvoriconazole Glucuronide [extracellular space] → 4-Hydroxyvoriconazole Glucuronide [cytosol]
   Genes: 1154959.3.516_58.peg

43. beta-glucuronidase reaction product export 4-Hydroxyvoriconazole (4OH_VCZte)
   4-Hydroxyvoriconazole [cytosol] → 4-Hydroxyvoriconazole [extracellular space]

44. transport of D-Glucuronate 5-hydroxy-fluvastatin-glucuronide (5OHFVSGLUt)
   5-hydroxy-fluvastatin-glucuronide [extracellular space] → 5-hydroxy-fluvastatin-glucuronide [cytosol]
   Genes: 1154959.3.516_58.peg

45. beta-glucuronidase reaction product export 5-hydroxy-fluvastatin (5OHFVSte)
   5-hydroxy-fluvastatin [cytosol] → 5-hydroxy-fluvastatin [extracellular space]

46. transport of D-Glucuronate 5-Hydroxy-Sulfapyridine-O-Glucuronide (5OH_SULFP_GLCt)
   5-Hydroxy-Sulfapyridine-O-Glucuronide [extracellular space] → 5-Hydroxy-Sulfapyridine-O-Glucuronide [cytosol]
   Genes: 1154959.3.516_58.peg

47. beta-glucuronidase reaction product export 5-Hydroxy-Sulfapyridine (5OH_SULFPte)
   5-Hydroxy-Sulfapyridine [cytosol] → 5-Hydroxy-Sulfapyridine [extracellular space]

48. transport of D-Glucuronate 6-beta-OH-gliclazide-glucuronide (6BHGLZGLCt)
   6-beta-OH-gliclazide-glucuronide [extracellular space] → 6-beta-OH-gliclazide-glucuronide [cytosol]
   Genes: 1154959.3.516_58.peg

49. beta-glucuronidase reaction product export 6-beta-OH-gliclazide (6BHGLZte)
   6-beta-OH-gliclazide [cytosol] → 6-beta-OH-gliclazide [extracellular space]

50. transport of D-Glucuronate 6-hydroxy-fluvastatin-glucuronide (6OHFVSGLUt)
   6-hydroxy-fluvastatin-glucuronide [extracellular space] → 6-hydroxy-fluvastatin-glucuronide [cytosol]
   Genes: 1154959.3.516_58.peg

51. beta-glucuronidase reaction product export 6-hydroxy-fluvastatin (6OHFVSte)
   6-hydroxy-fluvastatin [cytosol] → 6-hydroxy-fluvastatin [extracellular space]

52. Transport of D-Glucuronate (in),7-beta-OH-gliclazide-glucuronide (7BHGLZGLCt)
   7-beta-OH-gliclazide-glucuronide [extracellular space] → 7-beta-OH-gliclazide-glucuronide [cytosol]
   Genes: 1154959.3.516_58.peg

53. beta-glucuronidase reaction product export,7-beta-OH-gliclazide (7BHGLZte)
   7-beta-OH-gliclazide [cytosol] → 7-beta-OH-gliclazide [extracellular space]

54. transport of D-Glucuronate 7-hydroxy-Efavirenz Glucuronide (7OH_EFV_GLCt)
   7-hydroxy-Efavirenz Glucuronide [extracellular space] → 7-hydroxy-Efavirenz Glucuronide [cytosol]
   Genes: 1154959.3.516_58.peg

55. beta-glucuronidase reaction product export 7-hydroxy-Efavirenz (7OH_EFVte)
   7-hydroxy-Efavirenz [cytosol] → 7-hydroxy-Efavirenz [extracellular space]

56. transport of D-Glucuronate 8 14-Dihydroxyefavirenz Glucuronide (814DIOH_EFV_GLCt)
   8,14-Dihydroxyefavirenz Glucuronide [extracellular space] → 8,14-Dihydroxyefavirenz Glucuronide [cytosol]
   Genes: 1154959.3.516_58.peg

57. beta-glucuronidase reaction product export 8 14-Dihydroxyefavirenz (814DIOH_EFVte)
   8,14-Dihydroxyefavirenz [cytosol] → 8,14-Dihydroxyefavirenz [extracellular space]

58. transport of D-Glucuronate 8-hydroxy-Efavirenz Glucuronide (8OH_EFV_GLCt)
   8-hydroxy-Efavirenz Glucuronide [extracellular space] → 8-hydroxy-Efavirenz Glucuronide [cytosol]
   Genes: 1154959.3.516_58.peg

59. beta-glucuronidase reaction product export 8-hydroxy-Efavirenz (8OH_EFVte)
   8-hydroxy-Efavirenz [cytosol] → 8-hydroxy-Efavirenz [extracellular space]

60. Acetaldehyde Reversible Transport (ACALDt)
   Acetaldehyde [extracellular space] ⇌ Acetaldehyde [cytosol]

61. N-acetylglucosamine transport via proton symport irreversible (ACGAMt2)
   N-acetyl-D-glucosamine [extracellular space] + H+ [extracellular space] → N-acetyl-D-glucosamine [cytosol] + H+ [cytosol]

62. N-Acetyl-D-glucosamine transport via PEP:Pyr PTS (ACGApts), EC 2.7.1.69
   N-acetyl-D-glucosamine [extracellular space] + Phosphoenolpyruvate [cytosol] → N-acetyl-D-glucosamine 6-phosphate(2-) [cytosol] + Pyruvate [cytosol]
   Genes: SAG0368_RS0100250 and unknown genes

63. transport of D-Glucuronate Acetaminophen glucuronide (ACMPGLUt)
   Acetaminophen glucuronide [extracellular space] → Acetaminophen glucuronide [cytosol]
   Genes: 1154959.3.516_58.peg

64. transport of D-Glucuronate Acetaminophen Glucuronide (ACMP_GLCt)
   Acetaminophen Glucuronide [extracellular space] → Acetaminophen Glucuronide [cytosol]
   Genes: 1154959.3.516_58.peg

65. beta-glucuronidase reaction product export Acetaminophen (ACMPte)
   acetaminophen/ paracetamol [cytosol] → acetaminophen/ paracetamol [extracellular space]

66. N-acetylneuraminic acid uptake via ABC transporter (ACNAMabc)
   N-acetylneuraminate [extracellular space] + ATP [cytosol] + H2O [cytosol] → N-acetylneuraminate [cytosol] + ADP [cytosol] + H+ [cytosol] + phosphate [cytosol]

67. R acetoin diffusion (ACTNdiff)
   (R)-Acetoin [extracellular space] ⇌ (R)-Acetoin [cytosol]

68. transport of D-Glucuronate Acetyl 4-Aminobenzoylglycine Glucuronide (AC_AMN_B_GLY_GLCt)
   Acetyl 4-Aminobenzoylglycine Glucuronide [extracellular space] → Acetyl 4-Aminobenzoylglycine Glucuronide [cytosol]
   Genes: 1154959.3.516_58.peg

69. beta-glucuronidase reaction product export Acetyl 4-Aminobenzoylglycine (AC_AMN_B_GLYte)
   Acetyl 4-Aminobenzoylglycine [cytosol] → Acetyl 4-Aminobenzoylglycine [extracellular space]

70. acetate transporter (ACtr)
   Acetate [extracellular space] ⇌ Acetate [cytosol]

71. Adenosylcobalamin transport via ABC system (ADOCBLabc)
   Adenosylcobalamin [extracellular space] + ATP [cytosol] + H2O [cytosol] → Adenosylcobalamin [cytosol] + ADP [cytosol] + H+ [cytosol] + phosphate [cytosol]
   Genes: 1154959.3.1181_58.peg

72. L-alanyl-L-aspartate transport via ABC system (ALAASPabc)
   L-alanyl-L-aspartate [extracellular space] + ATP [cytosol] + H2O [cytosol] → ADP [cytosol] + L-alanyl-L-aspartate [cytosol] + H+ [cytosol] + phosphate [cytosol]
   Genes: SAG0368_RS0105975 or (SAG0368_RS0103830 or SAG0368_RS0105985) or (SAG0368_RS0103835 or SAG0368_RS0105980) or (SAG0368_RS0105995 or SAG0368_RS0109955)

73. L-alanyl-L-glutamine transport via ABC system (ALAGLNabc)
   L-alanyl-L-glutamine [extracellular space] + ATP [cytosol] + H2O [cytosol] → ADP [cytosol] + L-alanyl-L-glutamine [cytosol] + H+ [cytosol] + phosphate [cytosol]
   Genes: SAG0368_RS0105975 or (SAG0368_RS0105985 or SAG0368_RS0103830) or (SAG0368_RS0103835 or SAG0368_RS0105980) or (SAG0368_RS0105995 or SAG0368_RS0109955)

74. L-alanyl-L-glutamate transport via ABC system (ALAGLUabc)
   L-alanyl-L-glutamate [extracellular space] + ATP [cytosol] + H2O [cytosol] → ADP [cytosol] + L-alanyl-L-glutamate [cytosol] + H+ [cytosol] + phosphate [cytosol]
   Genes: SAG0368_RS0105975 or (SAG0368_RS0105985 or SAG0368_RS0103830) or (SAG0368_RS0105980 or SAG0368_RS0103835) or (SAG0368_RS0105995 or SAG0368_RS0109955)

75. L-alanylglycine transport via ABC system (ALAGLYabc)
   L-alanylglycine [extracellular space] + ATP [cytosol] + H2O [cytosol] → ADP [cytosol] + L-alanylglycine [cytosol] + H+ [cytosol] + phosphate [cytosol]
   Genes: SAG0368_RS0105975 or (SAG0368_RS0105985 or SAG0368_RS0103830) or (SAG0368_RS0105980 or SAG0368_RS0103835) or (SAG0368_RS0109955 or SAG0368_RS0105995)

76. L-alanyl-L-histidine transport via ABC system (ALAHISabc)
   L-alanyl-L-histidine [extracellular space] + ATP [cytosol] + H2O [cytosol] → ADP [cytosol] + L-alanyl-L-histidine [cytosol] + H+ [cytosol] + phosphate [cytosol]
   Genes: SAG0368_RS0105975 or (SAG0368_RS0105985 or SAG0368_RS0103830) or (SAG0368_RS0103835 or SAG0368_RS0105980) or (SAG0368_RS0105995 or SAG0368_RS0109955)

77. L-alanyl-L-leucine transport via ABC system (ALALEUabc)
   L-alanyl-L-leucine [extracellular space] + ATP [cytosol] + H2O [cytosol] → ADP [cytosol] + L-alanyl-L-leucine [cytosol] + H+ [cytosol] + phosphate [cytosol]
   Genes: SAG0368_RS0105975 or (SAG0368_RS0105985 or SAG0368_RS0103830) or (SAG0368_RS0103835 or SAG0368_RS0105980) or (SAG0368_RS0105995 or SAG0368_RS0109955)

78. L-alanyl-L-threonine transport via ABC system (ALATHRabc)
   L-alanyl-L-threonine [extracellular space] + ATP [cytosol] + H2O [cytosol] → ADP [cytosol] + L-alanyl-L-threonine [cytosol] + H+ [cytosol] + phosphate [cytosol]
   Genes: SAG0368_RS0105975 or (SAG0368_RS0103830 or SAG0368_RS0105985) or (SAG0368_RS0105980 or SAG0368_RS0103835) or (SAG0368_RS0109955 or SAG0368_RS0105995)

79. L-Alanine Reversible Transport via Proton Symport (ALAt2r)
   L-alanine [extracellular space] + H+ [extracellular space] ⇌ L-alanine [cytosol] + H+ [cytosol]

80. transport of D-Glucuronate 4-Hydroxyalprazolam Glucuronide (ALPZ_4OH_GLCt)
   4-Hydroxyalprazolam Glucuronide [extracellular space] → 4-Hydroxyalprazolam Glucuronide [cytosol]
   Genes: 1154959.3.516_58.peg

81. beta-glucuronidase reaction product export 4-Hydroxyalprazolam (ALPZ_4OHte)
   4-Hydroxyalprazolam [cytosol] → 4-Hydroxyalprazolam [extracellular space]

82. transport of D-Glucuronate Alpha-Hydroxyalprazolam Glucuronide (ALPZ_AOH_GLCt)
   Alpha-Hydroxyalprazolam Glucuronide [extracellular space] → Alpha-Hydroxyalprazolam Glucuronide [cytosol]
   Genes: 1154959.3.516_58.peg

83. beta-glucuronidase reaction product export Alpha-Hydroxyalprazolam (ALPZ_AOHte)
   Alpha-Hydroxyalprazolam [cytosol] → Alpha-Hydroxyalprazolam [extracellular space]

84. transport of D-Glucuronate Desmethylalfentanil Glucuronide (AM14 Glucuronide) (AM14_GLCt)
   Desmethylalfentanil Glucuronide (AM14 Glucuronide) [extracellular space] → Desmethylalfentanil Glucuronide (AM14 Glucuronide) [cytosol]
   Genes: 1154959.3.516_58.peg

85. beta-glucuronidase reaction product export Desmethylalfentanil (AM14) (AM14te)
   Desmethylalfentanil (AM14) [cytosol] → Desmethylalfentanil (AM14) [extracellular space]

86. beta-glucuronidase reaction product export AM1c (cyclosporine) (AM1CCSte)
   AM1c (cyclosporine) [cytosol] → AM1c (cyclosporine) [extracellular space]

87. transport of D-Glucuronate AM1c-glucuronide (cyclosporine) (AM1CGLCt)
   AM1c-glucuronide (cyclosporine) [extracellular space] → AM1c-glucuronide (cyclosporine) [cytosol]
   Genes: 1154959.3.516_58.peg

88. transport of D-Glucuronate N-(4-Hydroxyphenyl)Propanamide Glucuronide (AM5 Glucuronide) (AM5_GLCt)
   N-(4-Hydroxyphenyl)Propanamide Glucuronide (AM5 Glucuronide) [extracellular space] → N-(4-Hydroxyphenyl)Propanamide Glucuronide (AM5 Glucuronide) [cytosol]
   Genes: 1154959.3.516_58.peg

89. beta-glucuronidase reaction product export N-(4-Hydroxyphenyl)Propanamide (AM5) (AM5te)
   N-(4-Hydroxyphenyl)Propanamide (AM5) [cytosol] → N-(4-Hydroxyphenyl)Propanamide (AM5) [extracellular space]

90. transport of D-Glucuronate Desmethylnoralfentanil Glucuronide (AM6 Glucuronide) (AM6_GLCt)
   Desmethylnoralfentanil Glucuronide (AM6 Glucuronide) [extracellular space] → Desmethylnoralfentanil Glucuronide (AM6 Glucuronide) [cytosol]
   Genes: 1154959.3.516_58.peg

91. beta-glucuronidase reaction product export Desmethylnoralfentanil (AM6) (AM6te)
   Desmethylnoralfentanil (AM6) [cytosol] → Desmethylnoralfentanil (AM6) [extracellular space]

92. transport of D-Glucuronate Carboxylamiodarone Glucuronide (M19) (AMIO_C_GLCt)
   Carboxylamiodarone Glucuronide (M19) [extracellular space] → Carboxylamiodarone Glucuronide (M19) [cytosol]
   Genes: 1154959.3.516_58.peg

93. beta-glucuronidase reaction product export Carboxylamiodarone (M12) (AMIO_Cte)
   Carboxylamiodarone (M12) [cytosol] → Carboxylamiodarone (M12) [extracellular space]

94. transport of D-Glucuronate Amiodarone Glucuronide (M16) (AMIO_GLCt)
   Amiodarone Glucuronide (M16) [extracellular space] → Amiodarone Glucuronide (M16) [cytosol]
   Genes: 1154959.3.516_58.peg

95. beta-glucuronidase reaction product export Amiodarone (AMIOte)
   Amiodarone [cytosol] → Amiodarone [extracellular space]

96. transport of D-Glucuronate Amantadine M6 Glucuronide (AMNTD_M6_GLCt)
   Amantadine M6 Glucuronide [extracellular space] → Amantadine M6 Glucuronide [cytosol]
   Genes: 1154959.3.516_58.peg

97. beta-glucuronidase reaction product export Oxidation Product Of M3 M6 (AMNTD_M6te)
   Oxidation Product Of M3 M6 [cytosol] → Oxidation Product Of M3 M6 [extracellular space]

98. transport of D-Glucuronate 4-Aminobenzoylglycine Glucuronide (AMN_B_GLY_GLCt)
   4-Aminobenzoylglycine Glucuronide [extracellular space] → 4-Aminobenzoylglycine Glucuronide [cytosol]
   Genes: 1154959.3.516_58.peg

99. beta-glucuronidase reaction product export 4-Aminobenzoylglycine (AMN_B_GLYte)
   4-Aminobenzoylglycine [cytosol] → 4-Aminobenzoylglycine [extracellular space]

100. arbutin transport via PEP:Pyr PTS (ARBTpts)
   Arbutin [extracellular space] + Phosphoenolpyruvate [cytosol] → Arbutin 6-phosphate [cytosol] + Pyruvate [cytosol]
   Genes: (SAG0368_RS0100405 or SAG0368_RS0109770) and (SAG0368_RS0109770 or SAG0368_RS0100405) and SAG0368_RS0100250 and (SAG0368_RS0100405 or SAG0368_RS0109770) and unknown gene

101. L-arabinose transport via ABC system (ARBabc), EC 3.6.3.17
   L-arabinose [extracellular space] + ATP [cytosol] + H2O [cytosol] → ADP [cytosol] + L-arabinose [cytosol] + H+ [cytosol] + phosphate [cytosol]
   Genes: SAG0368_RS0109250

102. L-arginine transport via ABC system (ARGabc), EC 3.6.3.21
   L-arginine [extracellular space] + ATP [cytosol] + H2O [cytosol] → ADP [cytosol] + L-arginine [cytosol] + H+ [cytosol] + phosphate [cytosol]
   Genes: 1154959.3.2096_30.peg

103. Y+Lat2 Utilized Transport (r1667)
   L-arginine [extracellular space] + Ornithine [cytosol] ⇌ L-arginine [cytosol] + Ornithine [extracellular space]
   Genes: 1154959.3.272.peg or 1154959.3.29.peg

104. L arginine transport in via proton symport (ARGt2)
   L-arginine [extracellular space] + H+ [extracellular space] → L-arginine [cytosol] + H+ [cytosol]

105. arsenobetaine transport in via ABC system (ARSENBabc)
   Arsenobetaine [extracellular space] + ATP [cytosol] + H2O [cytosol] → ADP [cytosol] + Arsenobetaine [cytosol] + H+ [cytosol] + phosphate [cytosol]
   Genes: SAG0368_RS0107325 and SAG0368_RS0107325 and SAG0368_RS0107330

106. arsenobetaine transport in via proton symport (ARSENBt2)
   Arsenobetaine [extracellular space] + H+ [extracellular space] ⇌ Arsenobetaine [cytosol] + H+ [cytosol]
   Genes: SAG0368_RS0102185

107. L-asparagine reversible transport via proton symport (ASNt2r)
   L-asparagine [extracellular space] + H+ [extracellular space] ⇌ L-asparagine [cytosol] + H+ [cytosol]

108. L-aspartate reversible transport via proton symport (ASPt2r)
   L-aspartate [extracellular space] + H+ [extracellular space] ⇌ L-aspartate [cytosol] + H+ [cytosol]

109. beta-glucuronidase reaction product export atorvastatin-acid (ATVACIDte)
   atorvastatin-acid [cytosol] → atorvastatin-acid [extracellular space]

110. transport of D-Glucuronate atorvastatin-acyl-glucuronide / G2 (ATVACYLGLUCt)
   atorvastatin-acyl-glucuronide / G2 [extracellular space] → atorvastatin-acyl-glucuronide / G2 [cytosol]
   Genes: 1154959.3.516_58.peg

111. transport of D-Glucuronate atorvastatin-ether-glucuronide -G1 (ATVETHGLUCt)
   atorvastatin-ether-glucuronide -G1 [extracellular space] → atorvastatin-ether-glucuronide -G1 [cytosol]
   Genes: 1154959.3.516_58.peg

112. transport of D-Glucuronate atorvastatin-lactone-ether-glucuronide / G3 (ATVLACGLUCt)
   atorvastatin-lactone-ether-glucuronide / G3 [extracellular space] → atorvastatin-lactone-ether-glucuronide / G3 [cytosol]
   Genes: 1154959.3.516_58.peg

113. beta-glucuronidase reaction product export atorvastatin-lactone (ATVLACte)
   atorvastatin-lactone [cytosol] → atorvastatin-lactone [extracellular space]

114. transport of D-Glucuronate Bis-(P-Hydroxy-Phenyl)-Pyridyl-2-Methane Glucuronide (BHPM_GLCt)
   Bis-(P-Hydroxy-Phenyl)-Pyridyl-2-Methane Glucuronide [extracellular space] → Bis-(P-Hydroxy-Phenyl)-Pyridyl-2-Methane Glucuronide [cytosol]
   Genes: 1154959.3.516_58.peg

115. beta-glucuronidase reaction product export (Bis-(P-Hydroxyphenyl)-Pyridyl-2-Methane (BHPMte)
   (Bis-(P-Hydroxyphenyl)-Pyridyl-2-Methane [cytosol] → (Bis-(P-Hydroxyphenyl)-Pyridyl-2-Methane [extracellular space]

116. beta-glucuronidase reaction product export BILR 355 (BILR_355te)
   BILR 355 [cytosol] → BILR 355 [extracellular space]

117. transport of D-Glucuronate BILR M10 (BILR_M10t)
   BILR M10 [extracellular space] → BILR M10 [cytosol]
   Genes: 1154959.3.516_58.peg

118. transport of D-Glucuronate BILR M12 (BILR_M12t)
   BILR M12 [extracellular space] → BILR M12 [cytosol]
   Genes: 1154959.3.516_58.peg

119. beta-glucuronidase reaction product export BILR M14 (BILR_M14te)
   BILR M14 [cytosol] → BILR M14 [extracellular space]

120. transport of D-Glucuronate BILR M15 (BILR_M15t)
   BILR M15 [extracellular space] → BILR M15 [cytosol]
   Genes: 1154959.3.516_58.peg

121. transport of D-Glucuronate BILR M16 (BILR_M16t)
   BILR M16 [extracellular space] → BILR M16 [cytosol]
   Genes: 1154959.3.516_58.peg

122. beta-glucuronidase reaction product export BILR M7 (BILR_M7te)
   BILR M7 [cytosol] → BILR M7 [extracellular space]

123. transport of D-Glucuronate Bosentan Glucuronide (BSN_GLCt)
   Bosentan Glucuronide [extracellular space] → Bosentan Glucuronide [cytosol]
   Genes: 1154959.3.516_58.peg

124. beta-glucuronidase reaction product export Bosentan (BSNte)
   Bosentan [cytosol] → Bosentan [extracellular space]

125. Biotin transport via ABC system (BTNabc)
   ATP [cytosol] + Biotin [extracellular space] + H2O [cytosol] → ADP [cytosol] + Biotin [cytosol] + H+ [cytosol] + phosphate [cytosol]
   Genes: 1154959.3.1113_16.peg or 1154959.3.1525_16.peg

126. transport of D-Glucuronate Benzoic acid glucuronide (BZ_GLCt)
   Benzoic Acid Glucuronide [extracellular space] → Benzoic Acid Glucuronide [cytosol]
   Genes: 1154959.3.516_58.peg

127. beta-glucuronidase reaction product export Benzoate (BZte)
   benzoate [cytosol] → benzoate [extracellular space]

128. Transport of D-Glucuronate (in),S-carboxy ibuprofen glucuronide (CARIBUPGLU_St)
   S-carboxy ibuprofen glucuronide [extracellular space] → S-carboxy ibuprofen glucuronide [cytosol]
   Genes: 1154959.3.516_58.peg

129. beta-glucuronidase reaction product export,S-carboxy ibuprofen (CARIBUP_Ste)
   S-carboxy ibuprofen [cytosol] → S-carboxy ibuprofen [extracellular space]

130. Calcium transport via proton antiport, irreversible (CAt4i)
   calcium(2+) [extracellular space] + H+ [cytosol] → calcium(2+) [cytosol] + H+ [extracellular space]

131. transport of D-Glucuronate Carbamazepine Glucuronide (CBZ_GLCt)
   Carbamazepine Glucuronide [extracellular space] → Carbamazepine Glucuronide [cytosol]
   Genes: 1154959.3.516_58.peg

132. beta-glucuronidase reaction product export Carbamazepine (CBZte)
   Carbamazepine [cytosol] → Carbamazepine [extracellular space]

133. transport of D-Glucuronate CD6168 Glucuronide (CD6168_GLCt)
   CD6168 Glucuronide [extracellular space] → CD6168 Glucuronide [cytosol]
   Genes: 1154959.3.516_58.peg

134. beta-glucuronidase reaction product export CD6168 (CD6168te)
   CD6168 [cytosol] → CD6168 [extracellular space]

135. cellobiose transport via PEPPyr PTS (CELBpts)
   cellobiose [extracellular space] + Phosphoenolpyruvate [cytosol] → 6-Phospho-beta-D-glucosyl-(1,4)-D-glucose [cytosol] + Pyruvate [cytosol]
   Genes: (SAG0368_RS0109535 and SAG0368_RS0109525) or SAG0368_RS0109530

136. L-cysteinylglycine transport via ABC system (CGLYabc)
   ATP [cytosol] + L-cysteinylglycine [extracellular space] + H2O [cytosol] → ADP [cytosol] + L-cysteinylglycine [cytosol] + H+ [cytosol] + phosphate [cytosol]
   Genes: SAG0368_RS0105975 or (SAG0368_RS0105985 or SAG0368_RS0103830) or (SAG0368_RS0105980 or SAG0368_RS0103835) or (SAG0368_RS0105995 or SAG0368_RS0109955)

137. transport of D-Glucuronate Chloramphenicol 3-Glucuronide (CHLPHNCL_GLCt)
   Chloramphenicol 3-Glucuronide [extracellular space] → Chloramphenicol 3-Glucuronide [cytosol]
   Genes: 1154959.3.516_58.peg

138. beta-glucuronidase reaction product export Chloramphenicol (CHLPHNCLte)
   Chloramphenicol [cytosol] → Chloramphenicol [extracellular space]

139. choline transport via ABC system (CHLabc)
   ATP [cytosol] + Choline [extracellular space] + H2O [cytosol] → ADP [cytosol] + Choline [cytosol] + H+ [cytosol] + phosphate [cytosol]
   Genes: SAG0368_RS0105175 and SAG0368_RS0105160 and SAG0368_RS0105165 and SAG0368_RS0105170

140. Choline ABC transport (CHOLabc)
   ATP [cytosol] + Choline sulfate [extracellular space] + H2O [cytosol] → ADP [cytosol] + Choline sulfate [cytosol] + H+ [cytosol] + phosphate [cytosol]
   Genes: SAG0368_RS0105160 and SAG0368_RS0105175 and SAG0368_RS0105170 and SAG0368_RS0105165

141. transport of D-Glucuronate Carboxycelecoxib Glucuronide (CLCXB_C_GLCt)
   Carboxycelecoxib Glucuronide [extracellular space] → Carboxycelecoxib Glucuronide [cytosol]
   Genes: 1154959.3.516_58.peg

142. beta-glucuronidase reaction product export Carboxycelecoxib (CLCXB_Cte)
   Carboxycelecoxib [cytosol] → Carboxycelecoxib [extracellular space]

143. transport of D-Glucuronate Celecoxib Glucuronide (CLCXB_GLCt)
   Celecoxib Glucuronide [extracellular space] → Celecoxib Glucuronide [cytosol]
   Genes: 1154959.3.516_58.peg

144. beta-glucuronidase reaction product export Celecoxib (CLCXBte)
   Celecoxib [cytosol] → Celecoxib [extracellular space]

145. beta-glucuronidase reaction product export Clopidogrel Carboxylic Acid (CLOBI_Cte)
   Clopidogrel Carboxylic Acid [cytosol] → Clopidogrel Carboxylic Acid [extracellular space]

146. transport of D-Glucuronate Clopidogrel Acyl-Beta-D-Glucuronide (CLOBI_GLCt)
   Clopidogrel Acyl-Beta-D-Glucuronide [extracellular space] → Clopidogrel Acyl-Beta-D-Glucuronide [cytosol]
   Genes: 1154959.3.516_58.peg

147. CO2 Transporter via Diffusion (CO2t)
   CO2 [extracellular space] ⇌ CO2 [cytosol]

148. cobalt transport in/out via permease (no H+) (COBALTt5)
   Co2+ [cytosol] ⇌ Co2+ [extracellular space]
   Genes: SAG0368_RS0108285 or SAG0368_RS0105845 or SAG0368_RS0108780

149. L-carnitine transport via ABC system (CRNabc)
   ATP [cytosol] + L-Carnitine [extracellular space] + H2O [cytosol] → ADP [cytosol] + L-Carnitine [cytosol] + H+ [cytosol] + phosphate [cytosol]
   Genes: SAG0368_RS0105165 and SAG0368_RS0105170 and SAG0368_RS0105175 and SAG0368_RS0105160

150. beta-glucuronidase reaction product export cerivastatin-M1 (CRVSM1te)
   cerivastatin-M1 [cytosol] → cerivastatin-M1 [extracellular space]

151. beta-glucuronidase reaction product export cerivastatin-M23 (CRVSM23te)
   cerivastatin-M23 [cytosol] → cerivastatin-M23 [extracellular space]

152. Crotono-betaine ABC transport (CTBTabc)
   ATP [cytosol] + crotonobetaine [extracellular space] + H2O [cytosol] → ADP [cytosol] + crotonobetaine [cytosol] + H+ [cytosol] + phosphate [cytosol]
   Genes: SAG0368_RS0107325 and SAG0368_RS0107325 and SAG0368_RS0107330

153. transport of D-Glucuronate cerivastatin-M1-glucuronide (CVM1GLUCt)
   cerivastatin-M1-glucuronide [extracellular space] → cerivastatin-M1-glucuronide [cytosol]
   Genes: 1154959.3.516_58.peg

154. transport of D-Glucuronate cerivastatin-M23-glucuronide (CVM23GLUCt)
   cerivastatin-M23-glucuronide [extracellular space] → cerivastatin-M23-glucuronide [cytosol]
   Genes: 1154959.3.516_58.peg

155. L-cysteine transport via ABC system (CYSabc), EC 3.6.3.21
   ATP [cytosol] + L-cysteine [extracellular space] + H2O [cytosol] → ADP [cytosol] + L-cysteine [cytosol] + H+ [cytosol] + phosphate [cytosol]
   Genes: 1154959.3.1620_19.peg or 1154959.3.1875_20.peg or 1154959.3.1876_19.peg

156. transport of D-Glucuronate Deaminated Amiodarone Glucuronide (M14) (DAA_GLCt)
   Deaminated Amiodarone Glucuronide (M14) [extracellular space] → Deaminated Amiodarone Glucuronide (M14) [cytosol]
   Genes: 1154959.3.516_58.peg

157. beta-glucuronidase reaction product export Deaminated Amiodarone (M5) (DAAte)
   Deaminated Amiodarone (M5) [cytosol] → Deaminated Amiodarone (M5) [extracellular space]

158. diacetyl transport out via proton antiport (DACTt3)
   Diacetyl [cytosol] + H+ [extracellular space] → Diacetyl [extracellular space] + H+ [cytosol]